# 2-Oxocarboxylic acid metabolism - Sphingomonas sp. gentR
KEGG pathway spge01210
Organism: Sphingomonas sp. gentR
Derived from the reference map by orthology, which does not show that the pathway is active here.
Only part of this genome's gene assignments is listed here.
Class: Pathway map

2-Oxocarboxylic acids, also called 2-oxo acids and alpha-keto acids, are the most elementary set of metabolites that includes pyruvate (2-oxopropanoate), 2-oxobutanoate, oxaloacetate (2-oxosuccinate) and 2-oxoglutarate. This diagram illustrates the architecture of chain extension and modification reaction modules for 2-oxocarboxylic acids. The chain extension module RM001 is a tricarboxylic pathway where acetyl-CoA derived carbon is used to extend the chain length by one. The chain modification modules RM002 (including RM032) and RM033, together with a reductive amination step (RC00006 or RC00036), generate basic and branched-chain amino acids, respectively. The modification module RM030 is used in the biosynthesis of glucosinolates, a class of plant secondary metabolites, for conversion to oxime followed by addition of thio-glucose moiety. Furthermore, the chain extension from 2-oxoadipate to 2-oxosuberate is followed by coenzyme B biosynthesis in methonogenic archaea.

Reactions:
- N-Acetyl-L-glutamate => N-Acetyl-L-glutamate 5-phosphate. ATP + N-Acetyl-L-glutamate <=> ADP + N-Acetyl-L-glutamate 5-phosphate (R02649, EC 2.7.2.8). Catalysed by acetylglutamate kinase: argB (V3I01_17450).
- N-Acetylornithine => L-Ornithine. N-Acetylornithine + H2O <=> Acetate + L-Ornithine (R00669, EC 3.5.1.16). Catalysed by acetylornithine deacetylase: argE (V3I01_02660).
- 2-Oxoglutarate => Succinyl-CoA. 2-Oxoglutarate + CoA + NAD+ <=> Succinyl-CoA + CO2 + NADH + H+ (R08549, EC 1.2.1.105). Catalysed by dihydrolipoyl dehydrogenase: lpdA (V3I01_12005), lpdA (V3I01_13795).
- 2-Oxoadipate => Glutaryl-CoA. 2-Oxoadipate + CoA + NAD+ <=> Glutaryl-CoA + CO2 + NADH + H+ (R01933, EC 1.2.1.-). Catalysed by dihydrolipoyl dehydrogenase: lpdA.
- Pyruvate => Acetyl-CoA. Pyruvate + CoA + NAD+ <=> Acetyl-CoA + CO2 + NADH + H+ (R00209, EC 1.2.1.104). Catalysed by pyruvate dehydrogenase E1 component subunit beta: V3I01_05785; dihydrolipoyl dehydrogenase: lpdA.
- 3-Methyl-2-oxobutanoic acid => 2-Methylpropanoyl-CoA. 3-Methyl-2-oxobutanoic acid + CoA + NAD+ <=> 2-Methylpropanoyl-CoA + CO2 + NADH + H+ (R01210, EC 1.2.1.25). Catalysed by dihydrolipoyl dehydrogenase: lpdA.
- (S)-3-Methyl-2-oxopentanoic acid => (S)-2-Methylbutanoyl-CoA. (S)-3-Methyl-2-oxopentanoic acid + CoA + NAD+ <=> (S)-2-Methylbutanoyl-CoA + CO2 + NADH + H+ (R03171, EC 1.2.1.25). Catalysed by dihydrolipoyl dehydrogenase: lpdA.
- 4-Methyl-2-oxopentanoate => 3-Methylbutanoyl-CoA. 4-Methyl-2-oxopentanoate + CoA + NAD+ <=> 3-Methylbutanoyl-CoA + CO2 + NADH + H+ (R01651, EC 1.2.1.25). Catalysed by dihydrolipoyl dehydrogenase: lpdA.
